Metabolism of other amino acids: Glutathione metabolism in an organism or community that the file does not name
Subsystem of iRJ1321_auto (svooss/iSO1949_N_oceanica-GEM), a genome-scale metabolic model of an organism or community that the file does not name. It holds 8 reactions and 12 genes.

1. 5-oxoprolinase (atp-hydrolysing) (NanoG1379), EC 3.5.2.9
   2 H2O + Adenosine 5-triphosphate + 5-Oxoproline → L-Glutamate + H+ + Adenosine 5-diphosphate + Orthophosphate  (cytoplasm)
   Genes: Naga_100002g98

2. glutamate---cysteine ligase (NanoG1381), EC 6.3.2.2
   L-Glutamate + Adenosine 5-triphosphate + L-Cysteine → H+ + Adenosine 5-diphosphate + Orthophosphate + gamma-L-Glutamyl-L-cysteine  (chloroplast)
   Genes: Naga_103405g1 or Naga_101017g1 or Naga_101376g2

3. glutathione synthase (NanoG1380), EC 6.3.2.3
   Adenosine 5-triphosphate + Glycine + gamma-L-Glutamyl-L-cysteine → H+ + Adenosine 5-diphosphate + Orthophosphate + Reduced Glutathione  (chloroplast)
   Genes: Naga_100070g27 or Naga_100038g10

4. glutathione-disulfide reductase (NanoG1383), EC 1.8.1.7
   H+ + Reduced nicotinamide adenine dinucleotide phosphate + Oxidised Glutathione → NADP+ + 2 Reduced Glutathione  (chloroplast)
   Genes: Naga_100338g3 or Naga_100042g7

5. glutathione peroxidase (NanoG1377), EC 1.11.1.9
   Hydrogen peroxide + 2 Reduced Glutathione ⇌ 2 H2O + Oxidised Glutathione  (cytoplasm)
   Genes: Naga_100027g13 or Naga_100273g3 or Naga_100005g85 or Naga_100024g56

6. glutathione-disulfide reductase (NanoG1382), EC 1.8.1.7
   H+ + Reduced nicotinamide adenine dinucleotide phosphate + Oxidised Glutathione → NADP+ + 2 Reduced Glutathione  (cytoplasm)
   Genes: Naga_100338g3 or Naga_100042g7

7. glutathione peroxidase (NanoG1378), EC 1.11.1.9
   Hydrogen peroxide + 2 Reduced Glutathione ⇌ 2 H2O + Oxidised Glutathione  (mitochondrion)
   Genes: Naga_100027g13 or Naga_100273g3 or Naga_100005g85 or Naga_100024g56

8. glutathione-disulfide reductase (NanoG1384), EC 1.8.1.7
   H+ + Reduced nicotinamide adenine dinucleotide phosphate + Oxidised Glutathione → NADP+ + 2 Reduced Glutathione  (mitochondrion)
   Genes: Naga_100338g3 or Naga_100042g7

Genes: Naga_100027g13, Naga_100273g3, Naga_100005g85, Naga_100024g56, Naga_100002g98, Naga_100070g27, Naga_100038g10, Naga_103405g1, Naga_101017g1, Naga_101376g2, Naga_100338g3, Naga_100042g7